A KEGG organism pathway
Organism: Streptomyces sp. CA-256286 (Prokaryotes > Bacteria > Actinomycetota > Streptomyces)
Derived from the reference map by orthology, which does not show that the pathway is active here.
Only part of this genome's gene assignments is listed here.

## Reaction sequence 1 (genes listed for only part of it)
1) D-Galactose => alpha-D-Galactose. Reaction R10619.
2) alpha-D-Galactose => alpha-D-Galactose 1-phosphate. ATP + alpha-D-Galactose <=> ADP + alpha-D-Galactose 1-phosphate (R01092, EC 2.7.1.6). Catalysed by galactokinase: galK (JHY03_27110).
3) alpha-D-Galactose 1-phosphate + UDP-glucose <=> UDP-alpha-D-galactose + D-Glucose 1-phosphate. Reaction R00955.
4) UDP-alpha-D-galactose <=> UDP-glucose. UDP-glucose <=> UDP-alpha-D-galactose (R00291, EC 5.1.3.2). Catalysed by UDP-glucose 4-epimerase: galE_1 (JHY03_21240), galE_2 (JHY03_27120), JHY03_29460, galE_3 (JHY03_62120).

## Further reactions
- alpha-D-Glucose <=> alpha-D-Glucose 6-phosphate. ATP + alpha-D-Glucose <=> ADP + alpha-D-Glucose 6-phosphate (R01786, EC 2.7.1.2). Catalysed by glucokinase: JHY03_04900.
- Sucrose => D-Glucose + D-Fructose. Sucrose + H2O <=> D-Fructose + D-Glucose (R00801, EC 3.2.1.10). Catalysed by oligo-1,6-glucosidase: malZ (JHY03_00350).
- D-Glucose 1-phosphate <=> UDP-glucose. UTP + D-Glucose 1-phosphate <=> Diphosphate + UDP-glucose (R00289, EC 2.7.7.9). Catalysed by UTP--glucose-1-phosphate uridylyltransferase: galU (JHY03_27910).

Name of this pathway: Galactose metabolism - Streptomyces sp. CA-256286
KEGG pathway stcz00052
Class: Metabolism > Carbohydrate metabolism

## Modules complete in this genome
- Galactose degradation, Leloir pathway, galactose => alpha-D-glucose-1P (M00632)
- UDP-Gal biosynthesis, Gal => UDP-Gal (M00554)
